Transport, Inner Membrane in an organism or community that the file does not name (part 2 of 2)
Subsystem of 644 (emmaatlls/git_repository_emma), a genome-scale metabolic model of an organism or community that the file does not name. It holds 246 reactions and 171 genes.
The model file names no subsystems; reactions are grouped by the subsystem or pathway that their identifiers have in BiGG, VMH, KEGG or MetaCyc, so a group may be only a fragment of its pathway.

127. Phosphatidate transport via ABC system (n-C16:1, periplasm)
   ATP [cytosol] + H2O [cytosol] + 1,2-dihexadec-9-enoyl-sn-glycerol 3-phosphate [cytosol] => ADP [cytosol] + H+ [cytosol] + 1,2-dihexadec-9-enoyl-sn-glycerol 3-phosphate [periplasm] + Phosphate [cytosol]
   Genes: JMCDPC_03230 or JMCDPC_04423

128. Phosphatidate transport via ABC system (n-C18:0, periplasm)
   ATP [cytosol] + H2O [cytosol] + 1,2-dioctadecanoyl-sn-glycerol 3-phosphate [cytosol] => ADP [cytosol] + H+ [cytosol] + 1,2-dioctadecanoyl-sn-glycerol 3-phosphate [periplasm] + Phosphate [cytosol]
   Genes: JMCDPC_03230 or JMCDPC_04423

129. Phosphatidate transport via ABC system (n-C18:1, periplasm)
   ATP [cytosol] + H2O [cytosol] + 1,2-dioctadec-11-enoyl-sn-glycerol 3-phosphate [cytosol] => ADP [cytosol] + H+ [cytosol] + 1,2-dioctadec-11-enoyl-sn-glycerol 3-phosphate [periplasm] + Phosphate [cytosol]
   Genes: JMCDPC_03230 or JMCDPC_04423

130. Phosphatidylethanolamine transport via ABC system (n-C12:0, periplasm)
   ATP [cytosol] + H2O [cytosol] + Phosphatidylethanolamine (didodecanoyl, n-C12:0) [cytosol] => ADP [cytosol] + H+ [cytosol] + Phosphatidylethanolamine (didodecanoyl, n-C12:0) [periplasm] + Phosphate [cytosol]
   Genes: JMCDPC_03230 or JMCDPC_04423

131. Phosphatidylethanolamine transport via ABC system (n-C14:0, periplasm)
   ATP [cytosol] + H2O [cytosol] + Phosphatidylethanolamine (ditetradecanoyl, n-C14:0) [cytosol] => ADP [cytosol] + H+ [cytosol] + Phosphatidylethanolamine (ditetradecanoyl, n-C14:0) [periplasm] + Phosphate [cytosol]
   Genes: JMCDPC_03230 or JMCDPC_04423

132. Phosphatidylethanolamine transport via ABC system (n-C14:1, periplasm)
   ATP [cytosol] + H2O [cytosol] + Phosphatidylethanolamine (ditetradec-7-enoyl, n-C14:1) [cytosol] => ADP [cytosol] + H+ [cytosol] + Phosphatidylethanolamine (ditetradec-7-enoyl, n-C14:1) [periplasm] + Phosphate [cytosol]
   Genes: JMCDPC_03230 or JMCDPC_04423

133. Phosphatidylethanolamine transport via ABC system (n-C16:0, periplasm)
   ATP [cytosol] + H2O [cytosol] + Phosphatidylethanolamine (dihexadecanoyl, n-C16:0) [cytosol] => ADP [cytosol] + H+ [cytosol] + Phosphatidylethanolamine (dihexadecanoyl, n-C16:0) [periplasm] + Phosphate [cytosol]
   Genes: JMCDPC_03230 or JMCDPC_04423

134. Phosphatidylethanolamine transport via ABC system (n-C16:1, periplasm)
   ATP [cytosol] + H2O [cytosol] + Phosphatidylethanolamine (dihexadec-9enoyl, n-C16:1) [cytosol] => ADP [cytosol] + H+ [cytosol] + Phosphatidylethanolamine (dihexadec-9enoyl, n-C16:1) [periplasm] + Phosphate [cytosol]
   Genes: JMCDPC_03230 or JMCDPC_04423

135. Phosphatidylethanolamine transport via ABC system (n-C18:0, periplasm)
   ATP [cytosol] + H2O [cytosol] + Phosphatidylethanolamine (dioctadecanoyl, n-C18:0) [cytosol] => ADP [cytosol] + H+ [cytosol] + Phosphatidylethanolamine (dioctadecanoyl, n-C18:0) [periplasm] + Phosphate [cytosol]
   Genes: JMCDPC_03230 or JMCDPC_04423

136. Phosphatidylethanolamine transport via ABC system (n-C18:1, periplasm)
   ATP [cytosol] + H2O [cytosol] + Phosphatidylethanolamine (dioctadec-11-enoyl, n-C18:1) [cytosol] => ADP [cytosol] + H+ [cytosol] + Phosphatidylethanolamine (dioctadec-11-enoyl, n-C18:1) [periplasm] + Phosphate [cytosol]
   Genes: JMCDPC_03230 or JMCDPC_04423

137. Phosphatidylglycerol transport via ABC system (n-C12:0, periplasm)
   ATP [cytosol] + H2O [cytosol] + Phosphatidylglycerol (didodecanoyl, n-C12:0) [cytosol] => ADP [cytosol] + H+ [cytosol] + Phosphatidylglycerol (didodecanoyl, n-C12:0) [periplasm] + Phosphate [cytosol]
   Genes: JMCDPC_03230 or JMCDPC_04423

138. Phosphatidylglycerol transport via ABC system (n-C14:0, periplasm)
   ATP [cytosol] + H2O [cytosol] + Phosphatidylglycerol (ditetradecanoyl, n-C14:0) [cytosol] => ADP [cytosol] + H+ [cytosol] + Phosphatidylglycerol (ditetradecanoyl, n-C14:0) [periplasm] + Phosphate [cytosol]
   Genes: JMCDPC_03230 or JMCDPC_04423

139. Phosphatidylglycerol transport via ABC system (n-C14:1, periplasm)
   ATP [cytosol] + H2O [cytosol] + Phosphatidylglycerol (ditetradec-7-enoyl, n-C14:1) [cytosol] => ADP [cytosol] + H+ [cytosol] + Phosphatidylglycerol (ditetradec-7-enoyl, n-C14:1) [periplasm] + Phosphate [cytosol]
   Genes: JMCDPC_03230 or JMCDPC_04423

140. Phosphatidylglycerol transport via ABC system (n-C16:0, periplasm)
   ATP [cytosol] + H2O [cytosol] + Phosphatidylglycerol (dihexadecanoyl, n-C16:0) [cytosol] => ADP [cytosol] + H+ [cytosol] + Phosphatidylglycerol (dihexadecanoyl, n-C16:0) [periplasm] + Phosphate [cytosol]
   Genes: JMCDPC_03230 or JMCDPC_04423

141. Phosphatidylglycerol transport via ABC system (n-C16:1, periplasm)
   ATP [cytosol] + H2O [cytosol] + Phosphatidylglycerol (dihexadec-9-enoyl, n-C16:1) [cytosol] => ADP [cytosol] + H+ [cytosol] + Phosphatidylglycerol (dihexadec-9-enoyl, n-C16:1) [periplasm] + Phosphate [cytosol]
   Genes: JMCDPC_03230 or JMCDPC_04423

142. Phosphatidylglycerol transport via ABC system (n-C18:0, periplasm)
   ATP [cytosol] + H2O [cytosol] + Phosphatidylglycerol (dioctadecanoyl, n-C18:0) [cytosol] => ADP [cytosol] + H+ [cytosol] + Phosphatidylglycerol (dioctadecanoyl, n-C18:0) [periplasm] + Phosphate [cytosol]
   Genes: JMCDPC_03230 or JMCDPC_04423

143. Phosphatidylglycerol transport via ABC system (n-C18:1, periplasm)
   ATP [cytosol] + H2O [cytosol] + Phosphatidylglycerol (dioctadec-11-enoyl, n-C18:1) [cytosol] => ADP [cytosol] + H+ [cytosol] + Phosphatidylglycerol (dioctadec-11-enoyl, n-C18:1) [periplasm] + Phosphate [cytosol]
   Genes: JMCDPC_03230 or JMCDPC_04423

144. Phosphatidylglycerophosphate transport via ABC system (n-C12:0, periplasm)
   ATP [cytosol] + H2O [cytosol] + Phosphatidylglycerophosphate (didodecanoyl, n-C12:0) [cytosol] => ADP [cytosol] + H+ [cytosol] + Phosphatidylglycerophosphate (didodecanoyl, n-C12:0) [periplasm] + Phosphate [cytosol]
   Genes: JMCDPC_03230 or JMCDPC_04423

145. Phosphatidylglycerophosphate transport via ABC system (n-C14:0, periplasm)
   ATP [cytosol] + H2O [cytosol] + Phosphatidylglycerophosphate (ditetradecanoyl, n-C14:0) [cytosol] => ADP [cytosol] + H+ [cytosol] + Phosphatidylglycerophosphate (ditetradecanoyl, n-C14:0) [periplasm] + Phosphate [cytosol]
   Genes: JMCDPC_03230 or JMCDPC_04423

146. Phosphatidylglycerophosphate transport via ABC system (n-C14:1, periplasm)
   ATP [cytosol] + H2O [cytosol] + Phosphatidylglycerophosphate (ditetradec-7-enoyl, n-C14:1) [cytosol] => ADP [cytosol] + H+ [cytosol] + Phosphatidylglycerophosphate (ditetradec-7-enoyl, n-C14:1) [periplasm] + Phosphate [cytosol]
   Genes: JMCDPC_03230 or JMCDPC_04423

147. Phosphatidylglycerophosphate transport via ABC system (n-C16:0, periplasm)
   ATP [cytosol] + H2O [cytosol] + Phosphatidylglycerophosphate (dihexadecanoyl, n-C16:0) [cytosol] => ADP [cytosol] + H+ [cytosol] + Phosphatidylglycerophosphate (dihexadecanoyl, n-C16:0) [periplasm] + Phosphate [cytosol]
   Genes: JMCDPC_03230 or JMCDPC_04423

148. Phosphatidylglycerophosphate transport via ABC system (n-C16:1, periplasm)
   ATP [cytosol] + H2O [cytosol] + Phosphatidylglycerophosphate (dihexadec-9-enoyl, n-C16:1) [cytosol] => ADP [cytosol] + H+ [cytosol] + Phosphatidylglycerophosphate (dihexadec-9-enoyl, n-C16:1) [periplasm] + Phosphate [cytosol]
   Genes: JMCDPC_03230 or JMCDPC_04423

149. Phosphatidylglycerophosphate transport via ABC system (n-C18:0, periplasm)
   ATP [cytosol] + H2O [cytosol] + Phosphatidylglycerophosphate (dioctadecanoyl, n-C18:0) [cytosol] => ADP [cytosol] + H+ [cytosol] + Phosphatidylglycerophosphate (dioctadecanoyl, n-C18:0) [periplasm] + Phosphate [cytosol]
   Genes: JMCDPC_03230 or JMCDPC_04423

150. Phosphatidylglycerophosphate transport via ABC system (n-C18:1, periplasm)
   ATP [cytosol] + H2O [cytosol] + Phosphatidylglycerophosphate (dioctadec-11-enoyl, n-C18:1) [cytosol] => ADP [cytosol] + H+ [cytosol] + Phosphatidylglycerophosphate (dioctadec-11-enoyl, n-C18:1) [periplasm] + Phosphate [cytosol]
   Genes: JMCDPC_03230 or JMCDPC_04423

151. Phosphate transport in via three Na+ symporter (periplasm)
   3 Sodium [periplasm] + Phosphate [periplasm] => 3 Sodium [cytosol] + Phosphate [cytosol]
   Genes: JMCDPC_04086

152. Inorganic diphosphatase (one proton translocation) (periplasm), EC 3.6.1.1
   H2O [cytosol] + Diphosphate [cytosol] => H+ [periplasm] + 2 Phosphate [cytosol]
   Genes: JMCDPC_02438

153. H+/Propionate symporter (periplasm)
   H+ [periplasm] + Propionate (n-C3:0) [periplasm] => H+ [cytosol] + Propionate (n-C3:0) [cytosol]
   Genes: JMCDPC_02251

154. Na+/Propionate symporter (periplasm)
   Sodium [periplasm] + Propionate (n-C3:0) [periplasm] => Sodium [cytosol] + Propionate (n-C3:0) [cytosol]
   Genes: JMCDPC_02251

155. Propanol transport in via proton symport (periplasm)
   H+ [periplasm] + 1-Propanol [periplasm] => H+ [cytosol] + 1-Propanol [cytosol]

156. Pyrrolo quinoline quinone transport inner membrane
   Reduced pyrroloquinoline-quinone [cytosol] <=> Reduced pyrroloquinoline-quinone [periplasm]

157. Pyrrolo quinoline quinone transport inner membrane
   Pyrroloquinoline-quinone [cytosol] <=> Pyrroloquinoline-quinone [periplasm]

158. L-Prolinylglycine (Pro-Gly) transport via ABC system (periplasm)
   ATP [cytosol] + H2O [cytosol] + L-Prolinylglycine [periplasm] => ADP [cytosol] + H+ [cytosol] + Phosphate [cytosol] + L-Prolinylglycine [cytosol]
   Genes: (JMCDPC_01270 and JMCDPC_01275 and JMCDPC_01276) or (JMCDPC_01270 and JMCDPC_01275 and JMCDPC_01276 and JMCDPC_03011) or (JMCDPC_01274 and JMCDPC_01275 and JMCDPC_01276 and JMCDPC_03011) or (JMCDPC_01275 and JMCDPC_01276 and JMCDPC_01462 and JMCDPC_03011) or (JMCDPC_01270 and JMCDPC_01274 and JMCDPC_01275 and JMCDPC_01276 and JMCDPC_03011) or (JMCDPC_01274 and JMCDPC_01275 and JMCDPC_01276 and JMCDPC_01462 and JMCDPC_03011)

159. L-proline transport via ABC system (periplasm)
   ATP [cytosol] + H2O [cytosol] + L-Proline [periplasm] => ADP [cytosol] + H+ [cytosol] + Phosphate [cytosol] + L-Proline [cytosol]
   Genes: JMCDPC_03288 or (JMCDPC_02012 and JMCDPC_02138) or (JMCDPC_02383 and JMCDPC_03749 and JMCDPC_04168)

160. L-proline reversible transport via proton symport (periplasm)
   H+ [periplasm] + L-Proline [periplasm] => H+ [cytosol] + L-Proline [cytosol]
   Genes: JMCDPC_04627

161. Putrescine transport via ABC system (periplasm), EC 3.6.3.31
   ATP [cytosol] + H2O [cytosol] + Putrescine [periplasm] => ADP [cytosol] + H+ [cytosol] + Phosphate [cytosol] + Putrescine [cytosol]
   Genes: JMCDPC_02728 or JMCDPC_03651 or JMCDPC_03971 or (JMCDPC_02263 and JMCDPC_03971) or (JMCDPC_03648 and JMCDPC_03651) or (JMCDPC_03648 and JMCDPC_03971) or (JMCDPC_03648 and JMCDPC_03649 and JMCDPC_03971) or (JMCDPC_02263 and JMCDPC_03648 and JMCDPC_03649 and JMCDPC_03971) or (JMCDPC_02725 and JMCDPC_02726 and JMCDPC_02727 and JMCDPC_02728)

162. Putrescine/ornithine antiporter (periplasm)
   Ornithine [cytosol] + Putrescine [periplasm] <=> Ornithine [periplasm] + Putrescine [cytosol]

163. Arginine/ornithine antiporter (periplasm)
   L-Arginine [periplasm] + Ornithine [cytosol] <=> L-Arginine [cytosol] + Ornithine [periplasm]

164. Arginine/agmatine antiport (periplasm)
   Agmatine [cytosol] + L-Arginine [periplasm] <=> Agmatine [periplasm] + L-Arginine [cytosol]

165. L-arginine transport out via proton antiport (cytoplasm to periplasm)
   L-Arginine [cytosol] + H+ [periplasm] => L-Arginine [periplasm] + H+ [cytosol]
   Genes: JMCDPC_02554

166. L-arginine transport via ABC system (periplasm), EC 3.6.3.21
   L-Arginine [periplasm] + ATP [cytosol] + H2O [cytosol] => ADP [cytosol] + L-Arginine [cytosol] + H+ [cytosol] + Phosphate [cytosol]
   Genes: JMCDPC_00431 or JMCDPC_00503 or (JMCDPC_02823 and JMCDPC_03751) or (JMCDPC_02383 and JMCDPC_03749 and JMCDPC_04168)

167. Ornithine transport via ABC system (periplasm), EC 3.6.3.21
   ATP [cytosol] + H2O [cytosol] + Ornithine [periplasm] => ADP [cytosol] + H+ [cytosol] + Ornithine [cytosol] + Phosphate [cytosol]
   Genes: JMCDPC_00431 or JMCDPC_00503

168. Pyruvate reversible transport via proton symport (periplasm)
   H+ [periplasm] + Pyruvate [periplasm] => H+ [cytosol] + Pyruvate [cytosol]
   Genes: JMCDPC_02251

169. Pyruvate transport via sodium symport
   Sodium [periplasm] + Pyruvate [periplasm] => Sodium [cytosol] + Pyruvate [cytosol]
   Genes: JMCDPC_02251

170. P methyltoluene passive diffusion
   P-methyltoluene [periplasm] => P-methyltoluene [cytosol]

171. Quinate transport (periplasm)
   Quinate [periplasm] <=> Quinate [cytosol]

172. Quinateproton symport transport
   H+ [periplasm] + Quinate [periplasm] => H+ [cytosol] + Quinate [cytosol]
   Genes: JMCDPC_04627

173. R 3 Hydroxy acid transport diffusion C100   periplasm
   3 hydroxydecanoic acid [periplasm] <=> 3 hydroxydecanoic acid [cytosol]

174. R 3 Hydroxy acid transport diffusion C120   periplasm
   3 Hydroxydodecanoic acid [periplasm] <=> 3 Hydroxydodecanoic acid [cytosol]

175. R 3 Hydroxy acid transport diffusion C121d6   periplasm
   3 Hydroxydodecanoic 6 en acid [periplasm] <=> 3 Hydroxydodecanoic 6 en acid [cytosol]

176. R 3 Hydroxy acid transport diffusion C121   periplasm
   3 Hydroxydodecanoic 5 en acid [periplasm] <=> 3 Hydroxydodecanoic 5 en acid [cytosol]

177. R 3 Hydroxy acid transport diffusion C140   periplasm
   3 Hydroxytetradecanoic acid [periplasm] <=> 3 Hydroxytetradecanoic acid [cytosol]

178. R 3 Hydroxy acid transport diffusion C141   periplasm
   3 hydroxy 5Z tetradecenic acid [periplasm] <=> 3 hydroxy 5Z tetradecenic acid [cytosol]

179. R 3 Hydroxy acid transport diffusion C141   periplasm
   3 hydroxy cis myristol 7 en [periplasm] <=> 3 hydroxy cis myristol 7 en [cytosol]

180. R 3 Hydroxy acid transport diffusion C142   periplasm
   3 hydroxy 5Z 8Z tetradecedienic acid [periplasm] <=> 3 hydroxy 5Z 8Z tetradecedienic acid [cytosol]

181. R 3 Hydroxy acid transport diffusion C160   periplasm
   3 Hydroxyhexadecanoic acid [periplasm] <=> 3 Hydroxyhexadecanoic acid [cytosol]

182. R 3 Hydroxy acid transport diffusion C60   periplasm
   3 hydroxyhexanoic acid [periplasm] <=> 3 hydroxyhexanoic acid [cytosol]

183. R 3 Hydroxy acid transport diffusion C70   periplasm
   3 hydroxyheptanoic acid [periplasm] <=> 3 hydroxyheptanoic acid [cytosol]

184. R 3 Hydroxy acid transport diffusion C80   periplasm
   3 hydroxyoctanoic acid [periplasm] <=> 3 hydroxyoctanoic acid [cytosol]

185. R 3 Hydroxyphenyl acid transport diffusion C100   periplasm
   3 Hydroxy 10 phenyldecanoic acid [periplasm] <=> 3 Hydroxy 10 phenyldecanoic acid [cytosol]

186. R 3 Hydroxyphenyl acid transport diffusion C40   periplasm
   3 Hydroxyphenylbutanoic acid [periplasm] <=> 3 Hydroxyphenylbutanoic acid [cytosol]

187. R 3 Hydroxyphenyl acid transport diffusion C60   periplasm
   3 Hydroxy 6 phenylhexanoic acid [periplasm] <=> 3 Hydroxy 6 phenylhexanoic acid [cytosol]

188. R 3 Hydroxyphenyl acid transport diffusion C70   periplasm
   3 Hydroxy 7 phenylheptanoic acid [periplasm] <=> 3 Hydroxy 7 phenylheptanoic acid [cytosol]

189. R 3 Hydroxyphenyl acid transport diffusion C80   periplasm
   3 Hydroxy 8 phenyloctanoic acid [periplasm] <=> 3 Hydroxy 8 phenyloctanoic acid [cytosol]

190. R 3 Hydroxyphenyl acid transport diffusion C90   periplasm
   3 Hydroxy 9 phenylnonanoic acid [periplasm] <=> 3 Hydroxy 9 phenylnonanoic acid [cytosol]

191. D-ribose transport via ABC system (periplasm), EC 3.6.3.17
   ATP [cytosol] + H2O [cytosol] + D-Ribose [periplasm] => ADP [cytosol] + H+ [cytosol] + Phosphate [cytosol] + D-Ribose [cytosol]
   Genes: JMCDPC_01578 or JMCDPC_02043 or (JMCDPC_02043 and JMCDPC_04606 and JMCDPC_04607) or (JMCDPC_02561 and JMCDPC_02562 and JMCDPC_02563) or (JMCDPC_02561 and JMCDPC_02562 and JMCDPC_02567) or (JMCDPC_02562 and JMCDPC_02563 and JMCDPC_02567) or (JMCDPC_01077 and JMCDPC_01079 and JMCDPC_02043 and JMCDPC_04606) or (JMCDPC_01077 and JMCDPC_01080 and JMCDPC_01081 and JMCDPC_01082) or (JMCDPC_01077 and JMCDPC_02043 and JMCDPC_03509 and JMCDPC_04606) or (JMCDPC_02561 and JMCDPC_02562 and JMCDPC_02563 and JMCDPC_02567)

192. Salmochelin S4 transport via ABC system periplasm
   ATP [cytosol] + H2O [cytosol] + Salmochelin-S4 [cytosol] => ADP [cytosol] + H+ [cytosol] + Phosphate [cytosol] + Salmochelin-S4 [periplasm]

193. Salmochelin SX facilitated transport periplasm
   Salmochelin-SX [periplasm] <=> Salmochelin-SX [cytosol]

194. Sulfite transport via ABC system (periplasm)
   ATP [cytosol] + H2O [cytosol] + Sulfite [periplasm] => ADP [cytosol] + H+ [cytosol] + Phosphate [cytosol] + Sulfite [cytosol]
   Genes: (JMCDPC_02632 and JMCDPC_02633) or (JMCDPC_02630 and JMCDPC_02632 and JMCDPC_02633) or (JMCDPC_02515 and JMCDPC_02631 and JMCDPC_02632 and JMCDPC_02633)

195. Spermidine transport via ABC system (periplasm), EC 3.6.3.31
   ATP [cytosol] + H2O [cytosol] + Spermidine [periplasm] => ADP [cytosol] + H+ [cytosol] + Phosphate [cytosol] + Spermidine [cytosol]
   Genes: JMCDPC_03651 or JMCDPC_03971 or (JMCDPC_03648 and JMCDPC_03651) or (JMCDPC_02725 and JMCDPC_02726 and JMCDPC_02727 and JMCDPC_02728)

196. Succinate:D-tartrate antiporter (periplasm)
   Succinate [cytosol] + D-tartrate [periplasm] <=> Succinate [periplasm] + D-tartrate [cytosol]

197. Tartrate/succinate antiporter (periplasm)
   Succinate [cytosol] + L-tartrate [periplasm] <=> Succinate [periplasm] + L-tartrate [cytosol]

198. Sucrose transport via PEP:Pyr  (periplasm)
   Phosphoenolpyruvate [cytosol] + Sucrose [periplasm] => Pyruvate [cytosol] + Sucrose 6-phosphate [cytosol]
   Genes: JMCDPC_00773

199. Sulfoacetate transport via ABC system (periplasm)
   ATP [cytosol] + H2O [cytosol] + Sulfoacetate [periplasm] => ADP [cytosol] + H+ [cytosol] + Phosphate [cytosol] + Sulfoacetate [cytosol]
   Genes: JMCDPC_04615 or JMCDPC_04617 or (JMCDPC_01052 and JMCDPC_04616) or (JMCDPC_02522 and JMCDPC_02523) or (JMCDPC_02523 and JMCDPC_02537) or (JMCDPC_02523 and JMCDPC_04615) or (JMCDPC_02517 and JMCDPC_02523 and JMCDPC_02537)

200. Taurine transport via ABC system (periplasm), EC 3.6.3.36
   ATP [cytosol] + H2O [cytosol] + Taurine [periplasm] => ADP [cytosol] + H+ [cytosol] + Phosphate [cytosol] + Taurine [cytosol]
   Genes: JMCDPC_01052 or JMCDPC_04617 or (JMCDPC_01052 and JMCDPC_04616) or (JMCDPC_02517 and JMCDPC_02523 and JMCDPC_02537)

201. Thiocyanate transport via diffusion  periplasm to periplasm
   Thiocyanate [periplasm] <=> Thiocyanate [cytosol]
   Genes: none (spontaneous)

202. Thymine transport out via proton antiport  periplasm
   H+ [periplasm] + Thymine [periplasm] => H+ [cytosol] + Thymine [cytosol]
   Genes: JMCDPC_01311

203. Trinitrotoluene transport via diffusion  periplasm to cytosol  irreversible
   2 4 6 Trinitrotoluene [periplasm] => 2 4 6 Trinitrotoluene [cytosol]

204. Toluene transport via diffusion
   Toluene [periplasm] => Toluene [cytosol]

205. Trehalose transport via PEP:Pyr PTS (periplasm), EC 2.7.1.69
   Phosphoenolpyruvate [cytosol] + Trehalose [periplasm] => Pyruvate [cytosol] + Alpha,alpha'-Trehalose 6-phosphate [cytosol]
   Genes: JMCDPC_00773

206. Tetracycline transport
   H+ [periplasm] + Tetracycline [periplasm] => H+ [cytosol] + Tetracycline [cytosol]

207. L-valine transport via ABC system (periplasm)
   ATP [cytosol] + H2O [cytosol] + L-Valine [periplasm] => ADP [cytosol] + H+ [cytosol] + Phosphate [cytosol] + L-Valine [cytosol]
   Genes: (JMCDPC_02383 and JMCDPC_03749 and JMCDPC_04168) or (JMCDPC_01168 and JMCDPC_02009 and JMCDPC_03296 and JMCDPC_04057) or (JMCDPC_01168 and JMCDPC_01172 and JMCDPC_02009 and JMCDPC_04057 and JMCDPC_04059) or (JMCDPC_01168 and JMCDPC_02009 and JMCDPC_03296 and JMCDPC_04057 and JMCDPC_04059) or (JMCDPC_01170 and JMCDPC_01172 and JMCDPC_01173 and JMCDPC_02047 and JMCDPC_04057) or (JMCDPC_01171 and JMCDPC_03147 and JMCDPC_04058 and JMCDPC_04059 and JMCDPC_04501) or (JMCDPC_02009 and JMCDPC_02141 and JMCDPC_02740 and JMCDPC_03296 and JMCDPC_04057) or (JMCDPC_03147 and JMCDPC_04056 and JMCDPC_04057 and JMCDPC_04058 and JMCDPC_04059)

208. L-xylulose transport in via proton symport (periplasm)
   H+ [periplasm] + L-Xylulose [periplasm] => H+ [cytosol] + L-Xylulose [cytosol]
   Genes: (JMCDPC_00198 and JMCDPC_00200 and JMCDPC_01670) or (JMCDPC_00200 and JMCDPC_01670 and JMCDPC_01671)

209. D-xylose transport via ABC system (periplasm)
   ATP [cytosol] + H2O [cytosol] + D-Xylose [periplasm] => ADP [cytosol] + H+ [cytosol] + Phosphate [cytosol] + D-Xylose [cytosol]
   Genes: JMCDPC_01642 and JMCDPC_02564 and JMCDPC_02565

210. Zinc transport out via antiport (periplasm)
   H+ [periplasm] + Potassium [periplasm] + Zinc [cytosol] => H+ [cytosol] + Potassium [cytosol] + Zinc [periplasm]
   Genes: JMCDPC_02244 or JMCDPC_02245 or JMCDPC_02920

211. Autoinducer-2 ABC transporter
   ATP [cytosol] + H2O [cytosol] + (2R,4S)-2-methyl-2,3,3,4-tetrahydroxytetrahydrofuran [periplasm] => ADP [cytosol] + H+ [cytosol] + (2R,4S)-2-methyl-2,3,3,4-tetrahydroxytetrahydrofuran [cytosol] + Phosphate [cytosol]
   Genes: JMCDPC_01580 and JMCDPC_03187

212. Quorum signal AI-2 exporter
   (2R,4S)-2-methyl-2,3,3,4-tetrahydroxytetrahydrofuran [cytosol] => (2R,4S)-2-methyl-2,3,3,4-tetrahydroxytetrahydrofuran [periplasm]
   Genes: JMCDPC_01864

213. L-arabinose transport via ABC system (periplasm), EC 3.6.3.17
   L-Arabinose [periplasm] + ATP [cytosol] + H2O [cytosol] => ADP [cytosol] + L-Arabinose [cytosol] + H+ [cytosol] + Phosphate [cytosol]
   Genes: JMCDPC_01578

214. L-arabinose transport via proton antiport (periplasm)
   L-Arabinose [cytosol] + H+ [periplasm] => L-Arabinose [periplasm] + H+ [cytosol]
   Genes: JMCDPC_00026 or JMCDPC_01539

215. L-arabinose transport via proton symport (periplasm)
   L-Arabinose [periplasm] + H+ [periplasm] => L-Arabinose [cytosol] + H+ [cytosol]
   Genes: JMCDPC_04958

216. Arsenate reversible transport via symport (periplasm)
   Arsenate [periplasm] + H+ [periplasm] => Arsenate [cytosol] + H+ [cytosol]
   Genes: JMCDPC_04052

217. Arsenate transporter via sodium antiport (periplasm)
   Arsenate [cytosol] + Sodium [periplasm] => Arsenate [periplasm] + Sodium [cytosol]
   Genes: JMCDPC_02599

218. Lysine/Cadaverine antiporter (periplasm)
   1,5-Diaminopentane [cytosol] + H+ [periplasm] + L-Lysine [periplasm] => 1,5-Diaminopentane [periplasm] + H+ [cytosol] + L-Lysine [cytosol]

219. L-lysine transport out via proton antiport (cytoplasm to periplasm)
   H+ [periplasm] + L-Lysine [cytosol] => H+ [cytosol] + L-Lysine [periplasm]
   Genes: JMCDPC_02554 or JMCDPC_04884

220. L-lysine transport via ABC system (periplasm), EC 3.6.3.21
   ATP [cytosol] + H2O [cytosol] + L-Lysine [periplasm] => ADP [cytosol] + H+ [cytosol] + L-Lysine [cytosol] + Phosphate [cytosol]
   Genes: JMCDPC_00431 or JMCDPC_00503 or JMCDPC_04169 or (JMCDPC_02823 and JMCDPC_03751)

221. D-carnitine outward transport (H+ antiport)
   D-Carnitine [periplasm] + H+ [periplasm] => D-Carnitine [cytosol] + H+ [cytosol]
   Genes: JMCDPC_04627

222. L-carnitine/D-carnitine antiporter (periplasm)
   D-Carnitine [cytosol] + L-Carnitine [periplasm] => D-Carnitine [periplasm] + L-Carnitine [cytosol]

223. Chromate transport via ABC system (periplasm)
   ATP [cytosol] + Chromate [periplasm] + H2O [cytosol] => ADP [cytosol] + Chromate [cytosol] + H+ [cytosol] + Phosphate [cytosol]
   Genes: (JMCDPC_02632 and JMCDPC_02633) or (JMCDPC_02630 and JMCDPC_02632 and JMCDPC_02633) or (JMCDPC_02515 and JMCDPC_02631 and JMCDPC_02632 and JMCDPC_02633)

224. Chromate transport out via proton antiport (cytoplasm to periplasm)
   Chromate [cytosol] + H+ [periplasm] => Chromate [periplasm] + H+ [cytosol]
   Genes: JMCDPC_02868 or (JMCDPC_02765 and JMCDPC_02766)

225. L-cysteine uptake via ABC system (periplasm), EC 3.6.3.21
   ATP [cytosol] + L-Cysteine [periplasm] + H2O [cytosol] => ADP [cytosol] + L-Cysteine [cytosol] + H+ [cytosol] + Phosphate [cytosol]
   Genes: (JMCDPC_00714 and JMCDPC_03751) or (JMCDPC_03750 and JMCDPC_03751)

226. L-cysteine export via facilitated transport
   L-Cysteine [cytosol] => L-Cysteine [periplasm]
   Genes: JMCDPC_04733 or JMCDPC_04794

227. Iron (II) transport via ABC system (GTP) (periplasm)
   Fe2+ [periplasm] + GTP [cytosol] + H2O [cytosol] => Fe2+ [cytosol] + GDP [cytosol] + H+ [cytosol] + Phosphate [cytosol]
   Genes: JMCDPC_02290 or JMCDPC_03928

228. Iron(II) transport out via antiport (periplasm)
   Fe2+ [cytosol] + H+ [periplasm] + Potassium [periplasm] => Fe2+ [periplasm] + H+ [cytosol] + Potassium [cytosol]
   Genes: JMCDPC_02244 or JMCDPC_02245

229. Glycine betaine transport via proton symport (periplasm)
   Glycine betaine [periplasm] + H+ [periplasm] => Glycine betaine [cytosol] + H+ [cytosol]
   Genes: JMCDPC_04627

230. Glycine betaine transport via proton antiport (periplasm)
   Glycine betaine [cytosol] + H+ [periplasm] => Glycine betaine [periplasm] + H+ [cytosol]
   Genes: JMCDPC_00699

231. L-leucine transport via ABC system (periplasm)
   ATP [cytosol] + H2O [cytosol] + L-Leucine [periplasm] => ADP [cytosol] + H+ [cytosol] + L-Leucine [cytosol] + Phosphate [cytosol]
   Genes: (JMCDPC_02012 and JMCDPC_02138) or (JMCDPC_02383 and JMCDPC_03749 and JMCDPC_04168) or (JMCDPC_01168 and JMCDPC_02009 and JMCDPC_03296 and JMCDPC_04057) or (JMCDPC_01172 and JMCDPC_02009 and JMCDPC_04057 and JMCDPC_04059) or (JMCDPC_02009 and JMCDPC_02141 and JMCDPC_03296 and JMCDPC_04057) or (JMCDPC_02009 and JMCDPC_02740 and JMCDPC_03296 and JMCDPC_04057) or (JMCDPC_01168 and JMCDPC_01172 and JMCDPC_02009 and JMCDPC_04057 and JMCDPC_04059) or (JMCDPC_01168 and JMCDPC_02009 and JMCDPC_03296 and JMCDPC_04057 and JMCDPC_04059) or (JMCDPC_01170 and JMCDPC_01172 and JMCDPC_01173 and JMCDPC_02047 and JMCDPC_04057) or (JMCDPC_01171 and JMCDPC_03147 and JMCDPC_04058 and JMCDPC_04059 and JMCDPC_04501) or (JMCDPC_02009 and JMCDPC_02141 and JMCDPC_02740 and JMCDPC_03296 and JMCDPC_04057) or (JMCDPC_02009 and JMCDPC_02740 and JMCDPC_03296 and JMCDPC_04057 and JMCDPC_04059) or (JMCDPC_03147 and JMCDPC_04056 and JMCDPC_04057 and JMCDPC_04058 and JMCDPC_04059)

232. L-leucine transport out via proton antiport (periplasm)
   H+ [periplasm] + L-Leucine [cytosol] => H+ [cytosol] + L-Leucine [periplasm]
   Genes: JMCDPC_00447

233. Melibiose transport in via symport (periplasm)
   H+ [periplasm] + Melibiose [periplasm] => H+ [cytosol] + Melibiose [cytosol]
   Genes: JMCDPC_00568

234. Melibiose transport in via antiport (periplasm)
   H+ [periplasm] + Melibiose [cytosol] => H+ [cytosol] + Melibiose [periplasm]
   Genes: JMCDPC_00026 or JMCDPC_01539

235. L-methionine transport via ABC system (periplasm)
   ATP [cytosol] + H2O [cytosol] + L-Methionine [periplasm] => ADP [cytosol] + H+ [cytosol] + L-Methionine [cytosol] + Phosphate [cytosol]
   Genes: JMCDPC_02603 or JMCDPC_02604 or (JMCDPC_02603 and JMCDPC_02615) or (JMCDPC_02383 and JMCDPC_03749 and JMCDPC_04168)

236. L-methionine tranport out via proton antiport (periplasm)
   H+ [periplasm] + L-Methionine [cytosol] => H+ [cytosol] + L-Methionine [periplasm]
   Genes: JMCDPC_00447

237. Protoheme transport via ABC system  periplasm to cytosol
   ATP [cytosol] + H2O [cytosol] + Protoheme [periplasm] => ADP [cytosol] + H+ [cytosol] + Protoheme [cytosol] + Phosphate [cytosol]
   Genes: JMCDPC_00848 and JMCDPC_03666

238. Protoheme transport via ABC system (periplasm), EC 3.6.3.41
   ATP [cytosol] + H2O [cytosol] + Protoheme [cytosol] => ADP [cytosol] + H+ [cytosol] + Protoheme [periplasm] + Phosphate [cytosol]
   Genes: JMCDPC_01920

239. L-phenylalanine reversible transport via proton symport (periplasm)
   H+ [periplasm] + L-Phenylalanine [periplasm] => H+ [cytosol] + L-Phenylalanine [cytosol]
   Genes: JMCDPC_00776

240. L-phenylalanine transport out (periplasm)
   L-Phenylalanine [cytosol] => L-Phenylalanine [periplasm]
   Genes: JMCDPC_00776

241. L-threonine transport via ABC system (periplasm)
   ATP [cytosol] + H2O [cytosol] + L-Threonine [periplasm] => ADP [cytosol] + H+ [cytosol] + Phosphate [cytosol] + L-Threonine [cytosol]
   Genes: (JMCDPC_01168 and JMCDPC_02009 and JMCDPC_03296 and JMCDPC_04057) or (JMCDPC_01168 and JMCDPC_01172 and JMCDPC_02009 and JMCDPC_04057 and JMCDPC_04059) or (JMCDPC_01168 and JMCDPC_02009 and JMCDPC_03296 and JMCDPC_04057 and JMCDPC_04059) or (JMCDPC_02009 and JMCDPC_02141 and JMCDPC_02740 and JMCDPC_03296 and JMCDPC_04057) or (JMCDPC_03147 and JMCDPC_04056 and JMCDPC_04057 and JMCDPC_04058 and JMCDPC_04059)

242. L-threonine efflux transport via proton antiport (periplasm)
   H+ [periplasm] + L-Threonine [cytosol] => H+ [cytosol] + L-Threonine [periplasm]
   Genes: JMCDPC_04308

243. L-tryptophan reversible transport via proton symport (periplasm)
   H+ [periplasm] + L-Tryptophan [periplasm] => H+ [cytosol] + L-Tryptophan [cytosol]
   Genes: JMCDPC_00776

244. L-tryptophan transport out (periplasm)
   L-Tryptophan [cytosol] => L-Tryptophan [periplasm]
   Genes: JMCDPC_00776

245. L-tyrosine reversible transport via proton symport (periplasm)
   H+ [periplasm] + L-Tyrosine [periplasm] => H+ [cytosol] + L-Tyrosine [cytosol]
   Genes: JMCDPC_00776

246. L-tyrosine transport out (periplasm)
   L-Tyrosine [cytosol] => L-Tyrosine [periplasm]
   Genes: JMCDPC_00776